Cardiolipin Biosynthesis CL(a-13:0/i-21:0/i-22:0/18:2(9Z,11Z))[rac] (SMP0483675)

Organism: Homo sapiens
Category: Metabolite Pathway / Metabolic

Description:
Cardiolipin (CL) is an important component of the inner mitochondrial membrane where it constitutes about 20% of the total lipid composition. It is essential for the optimal function of numerous enzymes that are involved in mitochondrial energy metabolism (Wikipedia). Cardiolipin biosynthesis occurs mainly in the mitochondria, but there also exists an alternative synthesis route for CDP-diacylglycerol that takes place in the endoplasmic reticulum. This second route may supplement this pathway. All membrane-localized enzymes are coloured dark green in the image. First, dihydroxyacetone phosphate (or glycerone phosphate) from glycolysis is used by the cytosolic enzyme glycerol-3-phosphate dehydrogenase [NAD(+)] to synthesize sn-glycerol 3-phosphate. Second, the mitochondrial outer membrane enzyme glycerol-3-phosphate acyltransferase esterifies an acyl-group to the sn-1 position of sn-glycerol 3-phosphate to form 1-acyl-sn-glycerol 3-phosphate (lysophosphatidic acid or LPA). Third, the enzyme 1-acyl-sn-glycerol-3-phosphate acyltransferase converts LPA into phosphatidic acid (PA or 1,2-diacyl-sn-glycerol 3-phosphate) by esterifying an acyl-group to the sn-2 position of the glycerol backbone. PA is then transferred to the inner mitochondrial membrane to continue cardiolipin synthesis. Fourth, magnesium-dependent phosphatidate cytidylyltransferase catalyzes the conversion of PA into CDP-diacylglycerol. Fifth, CDP-diacylglycerol--glycerol-3-phosphate 3-phosphatidyltransferase synthesizes phosphatidylglycerophosphate (PGP). Sixth, phosphatidylglycerophosphatase and protein-tyrosine phosphatase dephosphorylates PGP to form phosphatidylglycerol (PG). Last, cardiolipin synthase catalyzes the synthesis of cardiolipin by transferring a phosphatidyl group from a second CDP-diacylglycerol to PG. It requires a divalent metal cation cofactor.

Reactions among these elements:
1. Dihydroxyacetone phosphate + NADH => Glycerol 3-phosphate + NAD; catalysed by Glycerol-3-phosphate dehydrogenase [NAD(+)], cytoplasmic (GPD1)
2. Anteisotridecanoyl-CoA + Glycerol 3-phosphate => Coenzyme A + LysoPA(a-13:0/0:0); catalysed by Glycerol-3-phosphate acyltransferase (GPAM)
3. LysoPA(a-13:0/0:0) + Isoheneicosanoyl-CoA => PA(a-13:0/i-21:0) + Coenzyme A; catalysed by 1-Acyl-sn-glycerol-3-phosphate acyltransferase epsilon (AGPAT5)
4. Cytidine triphosphate + PA(a-13:0/i-21:0) => Pyrophosphate + CDP-DG(a-13:0/i-21:0); catalysed by Phosphatidate cytidylyltransferase 2 (CDS2)
5. CDP-DG(a-13:0/i-21:0) + Glycerol 3-phosphate => PGP(a-13:0/i-21:0) + Cytidine monophosphate; catalysed by CDP-diacylglycerol--glycerol-3-phosphate 3-phosphatidyltransferase, mitochondrial (PGS1)

Proteins:
Glycerol-3-phosphate dehydrogenase [NAD(+)], cytoplasmic (GPD1, P21695); 1-Acyl-sn-glycerol-3-phosphate acyltransferase epsilon (AGPAT5, Q9NUQ2); Phosphatidate cytidylyltransferase 2 (CDS2, O95674); CDP-diacylglycerol--glycerol-3-phosphate 3-phosphatidyltransferase, mitochondrial (PGS1, Q32NB8); Phosphatidylglycerophosphatase and protein-tyrosine phosphatase 1 (PTPMT1, Q8WUK0); Cardiolipin synthase (CRLS1, Q9UJA2); Glycerol-3-phosphate acyltransferase

Genes in the diagram:
GPAM

Metabolites:
Anteisotridecanoyl-CoA; CDP-DG(a-13:0/i-21:0); CDP-DG(i-22:0/18:2(9Z,11Z)); Coenzyme A; Cytidine monophosphate; Cytidine triphosphate; Dihydroxyacetone phosphate; Glycerol 3-phosphate; Hydrogen Ion; Isoheneicosanoyl-CoA; LysoPA(a-13:0/0:0); NAD; NADH; PA(a-13:0/i-21:0); PG(16:0/16:0); PGP(a-13:0/i-21:0); Phosphate; Pyrophosphate; Water

References:
PMID 16678169, PMID 21173190, PMID 22409430, PMID 18238778, PMID 24549054, PMID 7772607, PMID 14702039, PMID 17974005